244362.0 (lanl/friendlyNets): Glycerolipid metabolism
Organism: Ruminococcus sp. YE71
3 reactions and 3 genes.
The model file names no subsystems; reactions are grouped by the subsystem or pathway that their identifiers have in BiGG, VMH, KEGG or MetaCyc, so a group may be only a fragment of its pathway.

1. glycerol:NAD+ 2-oxidoreductase (rxn00762_c0), EC 1.1.1.6
   Glycerol + NAD <=> Glycerone + NADH + H+  (cytosol)
   Genes: SFW41808.1

2. ATP:glycerol 3-phosphotransferase (rxn00615_c0), EC 2.7.1.30
   ATP + Glycerol => ADP + H+ + Glycerol-3-phosphate  (cytosol)
   Genes: SFW39878.1

3. Glycerol:NAD+ oxidoreductase (rxn00763_c0), EC 1.1.1.-, 1.1.1.1, 1.1.1.21
   NAD + Glycerol <=> NADH + H+ + D-Glyceraldehyde  (cytosol)
   Genes: SFW11268.1